The Consensus Genome-Scale Metabolic Model of Yeast (hongzhonglu/digital_cell_course): Amino sugar and nucleotide sugar metabolism
Organism: Saccharomyces cerevisiae S288C
3 reactions and 3 genes.

1. glucosamine-6-phosphate deaminase
   alpha-D-glucosamine 6-phosphate + H2O -> ammonium + D-fructose 6-phosphate  (cytoplasm)
   Evidence: PMID 369615
   MetaNetX MNXR125024

2. NADH:ferricytochrome-b5 oxidoreductase, EC 1.6.2.2
   NADH + 2 Ferricytochrome b5 <-> H+ + NAD + 2 Ferrocytochrome b5  (endoplasmic reticulum membrane)
   Genes: CBR1 or PGA3
   KEGG R00100; MetaNetX MNXR106388
   Note: added after new annotation (PR #142)

3. NADH-cytochrome b5 reductase 1 (EC 1.6.2.2) (Microsomal cytochrome b reductase) (P35)
   NADH + 2 Ferricytochrome b5 <-> H+ + NAD + 2 Ferrocytochrome b5  (mitochondrion)
   Genes: CBR1 or MCR1 or PGA3
   KEGG R00100; MetaNetX MNXR106388
   Note: added after new annotation (PR #142)

Genes: CBR1, PGA3, MCR1